AGORA2 Helicobacter pylori Hp H 44: Lysine metabolism
Organism: Helicobacter pylori Hp H 44
13 reactions and 17 genes.
Reactions are grouped by the subsystem they have in other AGORA2 strains.

1. Lysine biosynthesis AAA pathway 2/AcetylCoA to Lysine
   N2-Acetyl-L-aminoadipyl-delta-phosphate + Nicotinamide adenine dinucleotide phosphate - reduced -> N2-Acetyl-L-aminoadipate semialdehyde + Nicotinamide adenine dinucleotide phosphate + hydrogenphosphate  (cytoplasm)
   Genes: WP_000860890.1 or AYS73_RS06250

2. N2-(D-1-carboxylethyl)-L-lysine:NADP+ oxidoreductase (L-lysine-forming)
   Water + Lysopine + Nicotinamide adenine dinucleotide phosphate <-> proton + L-lysine + Nicotinamide adenine dinucleotide phosphate - reduced + Pyruvate  (cytoplasm)
   Genes: AYS73_RS06075 or WP_000404552.1

3. lysine decarboxylase, EC 4.1.1.18
   proton + L-lysine -> 1,5-Diaminopentane + Carbon dioxide  (cytoplasm)
   Genes: WP_001158539.1 or AYS73_RS04160

4. 4-hydroxy-tetrahydrodipicolinate synthase
   L-Aspartate 4-semialdehyde + Pyruvate <-> 4-hydroxy-tetrahydrodipicolinate + Water + proton  (cytoplasm)
   Genes: 992049.3.518.peg

5. 4-hydroxy-tetrahydrodipicolinate reductase
   4-hydroxy-tetrahydrodipicolinate + proton + Nicotinamide adenine dinucleotide - reduced <-> Water + Nicotinamide adenine dinucleotide + 2,3,4,5-Tetrahydrodipicolinate  (cytoplasm)
   Genes: 992049.3.572.peg

6. tetrahydrodipicolinate succinylase, EC 2.3.1.117
   Water + Succinyl-CoA + 2,3,4,5-Tetrahydrodipicolinate -> Coenzyme A + N-Succinyl-2-L-amino-6-oxoheptanedioate  (cytoplasm)
   Genes: 992049.3.697.peg

7. succinyldiaminopimelate transaminase, EC 2.6.1.17
   2-Oxoglutarate + N-Succinyl-LL-2,6-diaminoheptanedioate <-> L-glutamate + N-Succinyl-2-L-amino-6-oxoheptanedioate  (cytoplasm)
   Genes: 992049.3.695_9.peg

8. N6-(L-1,3-Dicarboxypropyl)-L-lysine:NAD+ oxidoreductase
   Water + Nicotinamide adenine dinucleotide + L-saccharopinate(1-) <-> L-allysine + L-glutamate + proton + Nicotinamide adenine dinucleotide - reduced  (cytoplasm)
   Genes: WP_025444977.1

9. N-acetyl-L,L-diaminopimelate deacetylase, EC 3.5.1.47
   Water + N6-Acetyl-LL-2,6-diaminoheptanedioate <-> LL-2,6-Diaminoheptanedioate + Acetate  (cytoplasm)
   Genes: 992049.3.633_17.peg

10. diaminopimelate epimerase, EC 5.1.1.7
   LL-2,6-Diaminoheptanedioate <-> meso-2,6-Diaminoheptanedioate  (cytoplasm)
   Genes: AYS73_RS03040 or WP_000232374.1

11. diaminopimelate decarboxylase, EC 4.1.1.20
   meso-2,6-Diaminoheptanedioate + proton -> Carbon dioxide + L-lysine  (cytoplasm)
   Genes: 992049.3.514_21.peg

12. succinyl-diaminopimelate desuccinylase, EC 3.5.1.18
   Water + N-Succinyl-LL-2,6-diaminoheptanedioate -> LL-2,6-Diaminoheptanedioate + Succinate  (cytoplasm)
   Genes: 992049.3.293.peg

13. rxn01421
   2-oxoadipate(2-) + Nicotinamide adenine dinucleotide + Ammonium <-> 2-aminomuconate(2-) + Water + proton + Nicotinamide adenine dinucleotide - reduced  (cytoplasm)
   Genes: WP_001169416.1

Genes: 992049.3.572.peg, 992049.3.518.peg, WP_000860890.1, AYS73_RS06250, AYS73_RS06075, WP_000404552.1, 992049.3.633_17.peg, 992049.3.514_21.peg, AYS73_RS03040, WP_000232374.1, WP_001158539.1, AYS73_RS04160, WP_025444977.1, 992049.3.293.peg, 992049.3.695_9.peg, 992049.3.697.peg, WP_001169416.1